Fructose and mannose metabolism - Sphingomonas sp. AAP5
KEGG pathway saap00051
Organism: Sphingomonas sp. AAP5 (Prokaryotes > Bacteria > Alphaproteobacteria > Sphingomonas)
Projected from a reference pathway through KEGG orthologs, so not all of it need apply to this organism.
Class: Metabolism > Carbohydrate metabolism

GDP-Man biosynthesis, Fru-6P => GDP-Man (module M01000, complete in this genome):
1) D-Fructose 6-phosphate <=> D-Mannose 6-phosphate. D-Mannose 6-phosphate <=> D-Fructose 6-phosphate (R00772, EC 5.3.1.8). Catalysed by mannose-6-phosphate isomerase: E2E30_00120; mannose-1-phosphate guanylyltransferase / mannose-6-phosphate isomerase: E2E30_01490.
2) D-Mannose 6-phosphate <=> D-Mannose 1-phosphate (R01818, EC 5.4.2.8). Catalysed by phosphomannomutase: E2E30_15890.
3) D-Mannose 1-phosphate => GDP-mannose. GTP + D-Mannose 1-phosphate <=> Diphosphate + GDP-mannose (R00885, EC 2.7.7.13). Catalysed by mannose-1-phosphate guanylyltransferase / mannose-6-phosphate isomerase: E2E30_01490.

GDP-6-deoxy-Tal biosynthesis, GDP-Man => GDP-6-deoxy-Tal (module M01019, complete in this genome):
1) GDP-mannose => GDP-4-dehydro-6-deoxy-D-mannose. GDP-mannose <=> GDP-4-dehydro-6-deoxy-D-mannose + H2O (R00888, EC 4.2.1.47). Catalysed by GDPmannose 4,6-dehydratase: gmd (E2E30_14580).
2) GDP-4-dehydro-6-deoxy-D-mannose => GDP-6-deoxy-D-talose. GDP-6-deoxy-D-talose + NAD+ <=> GDP-4-dehydro-6-deoxy-D-mannose + NADH + H+ (R03396, EC 1.1.1.135). Catalysed by GDP-6-deoxy-D-talose 4-dehydrogenase: E2E30_14575. Alternatively: GDP-6-deoxy-D-talose + NADP+ <=> GDP-4-dehydro-6-deoxy-D-mannose + NADPH + H+ (R03398, EC 1.1.1.135). Catalysed by GDP-6-deoxy-D-talose 4-dehydrogenase: E2E30_14575.

Further reactions:
- D-Fructose => D-Fructose 6-phosphate. ATP + D-Fructose <=> ADP + D-Fructose 6-phosphate (R00760, EC 2.7.1.4). Catalysed by fructokinase: E2E30_04540, E2E30_08050.
- D-Fructose 1,6-bisphosphate => D-Fructose 6-phosphate. D-Fructose 1,6-bisphosphate + H2O <=> D-Fructose 6-phosphate + Orthophosphate (R00762, EC 3.1.3.11). Catalysed by fructose-1,6-bisphosphatase II / sedoheptulose-1,7-bisphosphatase: glpX (E2E30_01420).
- D-Fructose 1,6-bisphosphate <=> D-Glyceraldehyde 3-phosphate. D-Fructose 1,6-bisphosphate <=> Glycerone phosphate + D-Glyceraldehyde 3-phosphate (R01068, EC 4.1.2.13). Catalysed by fructose-bisphosphate aldolase, class I: E2E30_09925.
- D-Glyceraldehyde 3-phosphate <=> Glycerone phosphate (R01015, EC 5.3.1.1). Catalysed by triosephosphate isomerase (TIM): E2E30_03310.
- D-Fructose 1-phosphate <=> Glycerone phosphate + D-Glyceraldehyde (R02568, EC 4.1.2.13). Catalysed by fructose-bisphosphate aldolase, class I: E2E30_09925.
- D-Mannose => D-Mannose 6-phosphate. Protein N(pi)-phospho-L-histidine + D-Mannose <=> Protein histidine + D-Mannose 6-phosphate (R02630, EC 2.7.1.191). Catalysed by mannose PTS system EIIA component: E2E30_05920.
- L-Rhamnofuranose => L-Rhamnono-1,4-lactone. L-Rhamnofuranose + NAD+ <=> L-Rhamnono-1,4-lactone + NADH + H+ (R03942, EC 1.1.1.173). Catalysed by L-rhamnose 1-dehydrogenase: E2E30_13665.
- L-Rhamnonate => 2-Dehydro-3-deoxy-L-rhamnonate. L-Rhamnonate <=> 2-Dehydro-3-deoxy-L-rhamnonate + H2O (R03774, EC 4.2.1.90). Catalysed by L-rhamnonate dehydratase: rhmD (E2E30_13740).
- 2-Dehydro-3-deoxy-L-rhamnonate => 2,4-Diketo-3-deoxy-L-fuconate. 2-Dehydro-3-deoxy-L-rhamnonate + NAD+ <=> 2,4-Diketo-3-deoxy-L-fuconate + NADH + H+ (R11339, EC 1.1.1.401). Catalysed by 2-dehydro-3-deoxy-L-rhamnonate dehydrogenase (NAD+): E2E30_13730.
- 2,4-Diketo-3-deoxy-L-fuconate => (S)-Lactate. 2,4-Diketo-3-deoxy-L-fuconate + H2O <=> (S)-Lactate + Pyruvate (R10691, EC 3.7.1.26). Catalysed by 2,4-didehydro-3-deoxy-L-rhamnonate hydrolase: E2E30_13735.
- alpha-D-Glucose <=> D-Fructose (R00878, EC 5.3.1.5). Catalysed by xylose isomerase: xylA (E2E30_06270).
- D-Allose 6-phosphate <=> D-Allulose 6-phosphate (R09030, EC 5.3.1.6). Catalysed by ribose 5-phosphate isomerase B: rpiB (E2E30_15980).
- L-Rhamnose => L-Rhamnono-1,4-lactone. L-Rhamnose + NADP+ <=> L-Rhamnono-1,4-lactone + NADPH + H+ (R10788, EC 1.1.1.377, 1.1.1.378). Catalysed by L-rhamnose 1-dehydrogenase: E2E30_13665.
- L-Rhamnose => L-Rhamnono-1,4-lactone. L-Rhamnose + NAD+ <=> L-Rhamnono-1,4-lactone + NADH + H+ (R10995, EC 1.1.1.378). Catalysed by L-rhamnose 1-dehydrogenase: E2E30_13665.

Modules complete in this genome:
- GDP-Man biosynthesis, Fru-6P => GDP-Man (M01000)
- GDP-6-deoxy-Tal biosynthesis, GDP-Man => GDP-6-deoxy-Tal (M01019)
